Cardiolipin Biosynthesis CL(i-13:0/i-24:0/i-21:0/i-14:0) (SMP0060784, PW061734)

Organism: Homo sapiens
Category: Disease

Description:
Cardiolipin (CL) is an important component of the inner mitochondrial membrane where it constitutes about 20% of the total lipid composition. It is essential for the optimal function of numerous enzymes that are involved in mitochondrial energy metabolism. (Wikipedia) Cardiolipin biosynthesis occurs mainly in the mitochondria, but there also exists an alternative synthesis route for CDP-diacylglycerol that takes place in the endoplasmic reticulum. This second route may supplement this pathway. All membrane-localized enzymes are coloured dark green in the image. First, dihydroxyacetone phosphate (or glycerone phosphate) from glycolysis is used by the cytosolic enzyme glycerol-3-phosphate dehydrogenase [NAD(+)] to synthesize sn-glycerol 3-phosphate. Second, the mitochondrial outer membrane enzyme glycerol-3-phosphate acyltransferase esterifies an acyl-group to the sn-1 position of sn-glycerol 3-phosphate to form 1-acyl-sn-glycerol 3-phosphate (lysophosphatidic acid or LPA). Third, the enzyme 1-acyl-sn-glycerol-3-phosphate acyltransferase converts LPA into phosphatidic acid (PA or 1,2-diacyl-sn-glycerol 3-phosphate) by esterifying an acyl-group to the sn-2 position of the glycerol backbone. PA is then transferred to the inner mitochondrial membrane to continue cardiolipin synthesis. Fourth, magnesium-dependent phosphatidate cytidylyltransferase catalyzes the conversion of PA into CDP-diacylglycerol. Fifth, CDP-diacylglycerol--glycerol-3-phosphate 3-phosphatidyltransferase synthesizes phosphatidylglycerophosphate (PGP). Sixth, phosphatidylglycerophosphatase and protein-tyrosine phosphatase dephosphorylates PGP to form phosphatidylglycerol (PG). Last, cardiolipin synthase catalyzes the synthesis of cardiolipin by transferring a phosphatidyl group from a second CDP-diacylglycerol to PG. It requires a divalent metal cation cofactor. Newly synthesized cardiolipins undergo remodeling, a process carried out by the enzyme tafazzin. A mutated tafazzin gene disrupts this post-synthetic remodeling and causes Barth syndrome (BTHS), an X-linked human disease (PMID: 16973164). BTHS patients seem to lack acyl specificity and consequently, many potential cardiolipin species can exist (PMID: 16226238).

Reactions:
1. NADH + Dihydroxyacetone phosphate + Hydrogen Ion => NAD + Glycerol 3-phosphate; catalysed by Glycerol-3-phosphate dehydrogenase [NAD(+)], cytoplasmic (GPD1)
2. Isotridecanoyl-CoA + Glycerol 3-phosphate => Coenzyme A + LPA(i-13:0/0:0); catalysed by Glycerol-3-phosphate acyltransferase 1, mitochondrial (GPAM)
3. Isotetracosanoyl-CoA + LPA(i-13:0/0:0) => Coenzyme A + PA(i-13:0/i-24:0); catalysed by 1-acyl-sn-glycerol-3-phosphate acyltransferase epsilon (AGPAT5)
4. Cytidine triphosphate + PA(i-13:0/i-24:0) => CDP-DG(i-13:0/i-24:0) + Pyrophosphate; catalysed by Phosphatidate cytidylyltransferase 2 (CDS2); EC 2.7.7.41
5. CDP-DG(i-13:0/i-24:0) + Glycerol 3-phosphate => Cytidine monophosphate + PGP(i-13:0/i-24:0); catalysed by CDP-diacylglycerol--glycerol-3-phosphate 3-phosphatidyltransferase, mitochondrial (PGS1); EC 2.7.8.5
6. Water + PGP(i-13:0/i-24:0) => PG(i-13:0/i-24:0) + Phosphate; catalysed by Phosphatidylglycerophosphatase and protein-tyrosine phosphatase 1 (PTPMT1)
7. CDP-DG(i-21:0/i-14:0) + PG(i-13:0/i-24:0) => Cytidine monophosphate + CL(i-13:0/i-24:0/i-21:0/i-14:0); catalysed by Cardiolipin synthase (CRLS1)

Linked pathways:
Glycolysis via Dihydroxyacetone phosphate

Proteins:
Phosphatidate cytidylyltransferase 2 (CDS2, O95674); Cardiolipin synthase (CRLS1, Q9UJA2); CDP-diacylglycerol--glycerol-3-phosphate 3-phosphatidyltransferase, mitochondrial (PGS1, Q32NB8); Glycerol-3-phosphate acyltransferase 1, mitochondrial (GPAM, Q9HCL2); Glycerol-3-phosphate dehydrogenase [NAD(+)], cytoplasmic (GPD1, P21695); Phosphatidylglycerophosphatase and protein-tyrosine phosphatase 1 (PTPMT1, Q8WUK0); 1-acyl-sn-glycerol-3-phosphate acyltransferase epsilon (AGPAT5, Q9NUQ2)

Metabolites:
CDP-DG(i-13:0/i-24:0); CDP-DG(i-21:0/i-14:0); CL(i-13:0/i-24:0/i-21:0/i-14:0); Coenzyme A; Cytidine monophosphate; Cytidine triphosphate; Dihydroxyacetone phosphate; Glycerol 3-phosphate; Hydrogen Ion; Isotetracosanoyl-CoA; Isotridecanoyl-CoA; LPA(i-13:0/0:0); NAD; NADH; PA(i-13:0/i-24:0); PG(i-13:0/i-24:0); PGP(i-13:0/i-24:0); Phosphate; Pyrophosphate; Water

References:
PMID 16678169, PMID 21173190, PMID 22409430, PMID 18238778, PMID 16460752, PMID 24549054, PMID 7772607, PMID 14702039, PMID 17974005